GCA_000297775.1 (dienerlab/2026_strain_course): TCA cycle IV (2-oxoglutarate decarboxylase)
Organism: an organism or community that the file does not name
18 reactions and 8 genes.

reaction | equation | compartment | EC | gene rule | PMID
(S)-malate:NAD+ oxidoreductase | NAD + L-Malate ⇌ H+ + NADH + Oxaloacetate | cytosol | 1.1.1.37 | JH815515_1_273 | -
Succinate-semialdehyde:NADP+ oxidoreductase | H2O + NADP + 4-Oxobutanoate → 2 H+ + NADPH + Succinate | cytosol | 1.2.1.79 | JH815515_1_68 or JH815516_1_188 | -
fumarate reductase complex (i.e. FRD, involved in anaerobic respiration, repressed in aerobic respiration) | Succinate + Ubiquinone-8 → Fumarate + Ubiquinol-8 | cytosol | 1.3.5.1 | JH815513_1_304 or JH815513_1_305 | -
(S)-malate hydro-lyase (fumarate-forming) | L-Malate ⇌ H2O + Fumarate | cytosol | 4.2.1.2 | JH815513_1_303 or JH815514_1_7 | -
fumarate reductase | Fumarate + Menaquinol 8 → Succinate + Menaquinone 8 | cytosol | 1.3.5.1 | JH815513_1_304 or JH815513_1_305 | -
Succinic dehydrogenase | Succinate + Ubiquinone-6 → Fumarate + Ubiquinol-6 | cytosol | 1.3.5.1 | JH815513_1_304 or JH815513_1_305 | -
fumarate reductase | Fumarate + 2-Demethylmenaquinol 8 → Succinate + 2-Demethylmenaquinone 8 | cytosol | 1.3.5.1 | JH815513_1_304 or JH815513_1_305 | -
succinate dehydrogenase (menaquinol 7:0 proton) | Fumarate [cytosol] + mql7 [extracellular space] ⇌ Succinate [cytosol] + Menaquinone 7 [extracellular space] | several | 1.3.5.1 | JH815513_1_304 or JH815513_1_305 | -
fumarate reductase | Fumarate + Menaquinol6 → Succinate + Menaquinone6 | cytosol | 1.3.5.1 | JH815513_1_304 or JH815513_1_305 | -
succinate dehydrogenase (methylmenaquinol 7: 0proton) | Fumarate [cytosol] + methymenaquinol 7 [extracellular space] → Succinate [cytosol] + methylmenaquinone 7 [extracellular space] | several | 1.3.5.1 | JH815513_1_304 or JH815513_1_305 | -
citrate hydroxymutase | Citrate ⇌ Isocitrate | cytosol | 4.2.1.3 | JH815519_1_30 | -
isocitrate hydro-lyase (cis-aconitate-forming) | Isocitrate ⇌ H2O + cis-Aconitate | cytosol | 4.2.1.3 | JH815519_1_30 | -
citrate hydro-lyase (cis-aconitate-forming) | Citrate ⇌ H2O + cis-Aconitate | cytosol | 4.2.1.3 | JH815519_1_30 | -
isocitrate hydro-lyase (cis-aconitate-forming) | D-threo-Isocitric acid ⇌ H2O + cis-Aconitate | cytosol | 4.2.1.3 | JH815519_1_30 | -
isocitrate hydro-lyase (cis-aconitate-forming) | D-erythro-Isocitric acid ⇌ H2O + cis-Aconitate | cytosol | 4.2.1.3 | JH815519_1_30 | -
3-(3,5-Diiodo-4-hydroxyphenyl)lactate:NAD+ oxidoreductase | NAD + 3-(3,5-Diiodo-4-hydroxyphenyl)lactate ⇌ H+ + NADH + 3,5-Diiodo-4-hydroxyphenylpyruvate | cytosol | 1.1.1.37 | JH815515_1_273 | -
citrate hydroxymutase | Citrate ⇌ D-threo-Isocitric acid | cytosol | 4.2.1.3 | JH815519_1_30 | -
citrate hydroxymutase | Citrate ⇌ D-erythro-Isocitric acid | cytosol | 4.2.1.3 | JH815519_1_30 | -